Dioxin degradation in Thermosipho melanesiensis (strain BI429 / DSM 12029)
Subsystem of Path2Models BMID000000141767, a genome-scale metabolic model of Thermosipho melanesiensis (strain BI429 / DSM 12029). It holds 1 reaction and 1 gene.
The model assigns no subsystems; reactions are grouped by the KEGG pathway of their KEGG reaction, so a group may be only a fragment of its pathway. Arrows are two-way because the pipeline did not curate directions.

- H(+) + NADH(2-) + acetyl-CoA(4-) <-> CoA + acetaldehyde + NAD(+) in the intracellular. acetaldehyde:NAD+ oxidoreductase (CoA-acetylating) (EC 1.2.1.10), encoded by MetaCyc_GHM1_1892_MONOMER. KEGG R00228.